Glycolysis/gluconeogenesis in Escherichia coli P0304777 7
Subsystem of AGORA2 Escherichia coli P0304777 7, a genome-scale metabolic model of Escherichia coli P0304777 7, version 2.01. It holds 32 reactions and 42 genes.

reaction | equation | compartment | EC | gene rule | PMID
6PHBG: 6-phospho-beta-glucosidase | Water + Salicin 6-phosphate -> 2-(Hydroxymethyl)phenol + D-Glucose 6-phosphate | cytosol | 3.2.1.86 | ECP03047777_RS09165 or ECP03047777_RS05120 or ECP03047777_RS15995 | -
G6PI: alpha-D-Glucose 6-phosphate ketol-isomerase | D-Glucose 6-phosphate <-> beta-D-glucose 6-phosphate | cytosol | 5.3.1.9 | ECP03047777_RS03590 | -
G6PI3: beta-D-Glucose 6-phosphate ketol-isomerase | beta-D-glucose 6-phosphate <-> D-Fructose 6-phosphate | cytosol | 5.3.1.9 | ECP03047777_RS03590 | -
PFK: Phosphofructokinase | ATP + D-Fructose 6-phosphate -> ADP + D-Fructose 1,6-bisphosphate + proton | cytosol | 2.7.1.11 | 1116168.3.1837_23.peg or 1116168.3.4180_22.peg | -
FBA: Fructose-Bisphosphate Aldolase | D-Fructose 1,6-bisphosphate <-> Dihydroxyacetone phosphate + Glyceraldehyde 3-phosphate | cytosol | 4.1.2.13 | 1116168.3.2246_4.peg or 1116168.3.3141_5.peg or 1116168.3.4750_5.peg | -
TPI: Triose-Phosphate Isomerase | Dihydroxyacetone phosphate <-> Glyceraldehyde 3-phosphate | cytosol | 5.3.1.1 | 1116168.3.4184_45.peg | -
GAPD: Glyceraldehyde-3-Phosphate Dehydrogenase | Glyceraldehyde 3-phosphate + Nicotinamide adenine dinucleotide + hydrogenphosphate <-> 3-Phospho-D-glyceroyl phosphate + proton + Nicotinamide adenine dinucleotide - reduced | cytosol | 1.2.1.12, 1.2.1.59 | 1116168.3.1475_11.peg | -
ACYP: Acylphosphatase | 3-Phospho-D-glyceroyl phosphate + Water -> 3-Phospho-D-glycerate + proton + hydrogenphosphate | cytosol | 3.6.1.7 | ECP03047777_RS18770 | -
PGK: Phosphoglycerate Kinase | 3-Phospho-D-glycerate + ATP <-> 3-Phospho-D-glyceroyl phosphate + ADP | cytosol | 2.7.2.3 | 1116168.3.3142_30.peg | -
PGM: Phosphoglycerate Mutase | D-Glycerate 2-phosphate <-> 3-Phospho-D-glycerate | cytosol | 5.4.2.1, 5.4.2.11, 5.4.2.12 | 1116168.3.3820_34.peg or 1116168.3.4734_33.peg or 1116168.3.714_33.peg | -
FBP: Fructose-Bisphosphatase | D-Fructose 1,6-bisphosphate + Water -> D-Fructose 6-phosphate + hydrogenphosphate | cytosol | 3.1.3.11 | 1116168.3.3151_10.peg or 1116168.3.4190_10.peg or 1116168.3.4523_8.peg | -
PGI: Glucose-6-Phosphate Isomerase | D-Glucose 6-phosphate <-> D-Fructose 6-phosphate | cytosol | 5.3.1.9 | 1116168.3.4301_27.peg | -
PGMT: Phosphoglucomutase | D-Glucose 1-phosphate <-> D-Glucose 6-phosphate | cytosol | 5.4.2.2, 5.4.2.5, 5.4.2.8 | ECP03047777_RS20565 | -
6PHBG2: Salicin 6 phosphate glucohydrolase | Water + Salicin 6-phosphate -> 2-(Hydroxymethyl)phenol + beta-D-glucose 6-phosphate | cytosol | 3.2.1.86 | ECP03047777_RS10175 or (ECP03047777_RS15995 or ECP03047777_RS05120 or ECP03047777_RS09165) | -
AB6PGH: Arbutin 6-phosphate glucohydrolase | Arbutin 6-phosphate + Water -> D-Glucose 6-phosphate + Hydroquinone | cytosol | 3.2.1.86 | ECP03047777_RS15995 or ECP03047777_RS05120 or ECP03047777_RS09165 | -
AB6PGH2: Arbutin 6-phosphate glucohydrolase | Arbutin 6-phosphate + Water -> beta-D-glucose 6-phosphate + Hydroquinone | cytosol | 3.2.1.86 | ECP03047777_RS10175 or (ECP03047777_RS09165 or ECP03047777_RS15995 or ECP03047777_RS05120) | -
ACS: Acetyl Coenzyme A Synthetase | Acetate + ATP + Coenzyme A -> Acetyl-CoA + AMP + Diphosphate | cytosol | 6.2.1.1 | ECP03047777_RS03370 | -
PDHbr: pyruvate dehydrogenase (dihydrolipoamide) reversible | S-Acetyldihydrolipoamide + Coenzyme A <-> Acetyl-CoA + dihydrolipoamide | cytosol | 2.3.1.12 | ECP03047777_RS23055 | -
PDHc: pyruvate dehydrogenase (dihydrolipoamide dehydrogenase) | dihydrolipoamide + Nicotinamide adenine dinucleotide -> proton + lipoamide + Nicotinamide adenine dinucleotide - reduced | cytosol | 1.8.1.4 | ECP03047777_RS23050 or ECP03047777_RS23050 or ECP03047777_RS22265 | -
ALCD2x: alcohol dehydrogenase (ethanol) | Ethanol + Nicotinamide adenine dinucleotide <-> Acetaldehyde + proton + Nicotinamide adenine dinucleotide - reduced | cytosol | 1.1.1.1, 1.1.1.71 | ECP03047777_RS17600 or ECP03047777_RS05980 or ECP03047777_RS02355 or ECP03047777_RS22170 or ECP03047777_RS16420 | -
BGLA1: 6-phospho-beta-glucosidase | 6-Phospho-beta-D-glucosyl-(1,4)-D-glucose + Water -> D-Glucose 6-phosphate + D-glucose | cytosol | 3.2.1.86 | ECP03047777_RS09165 or ECP03047777_RS15995 or ECP03047777_RS05120 | -
GALM1r: aldose 1-epimerase (glucose), reversible | beta D-glucose <-> D-glucose | cytosol | 5.1.3.3 | ECP03047777_RS20265 | -
HEX1: Hexokinase (D-Glucose:ATP) | ATP + D-glucose -> ADP + D-Glucose 6-phosphate + proton | cytosol | 2.7.1.1, 2.7.1.2 | ECP03047777_RS11870 | -
ENO: Enolase | D-Glycerate 2-phosphate <-> Water + Phosphoenolpyruvate | cytosol | 4.2.1.11 | 1116168.3.2972_3.peg | -
PYK: Pyruvate Kinase | ADP + proton + Phosphoenolpyruvate -> ATP + Pyruvate | cytosol | 2.7.1.40 | 1116168.3.1788_36.peg or 1116168.3.1976_36.peg | -
LDH_L: L-Lactate Dehydrogenase | L-lactate + Nicotinamide adenine dinucleotide <-> proton + Nicotinamide adenine dinucleotide - reduced + Pyruvate | cytosol | 1.1.1.27 | ECP03047777_RS05890 | -
PPS: phosphoenolpyruvate synthase | ATP + Water + Pyruvate -> AMP + 2 proton + Phosphoenolpyruvate + hydrogenphosphate | cytosol | 2.7.9.2 | ECP03047777_RS15160 | -
FRUK: fructose-1-phosphate kinase | ATP + D-Fructose 1-phosphate -> ADP + D-Fructose 1,6-bisphosphate + proton | cytosol | 2.7.1.56 | ECP03047777_RS12875 and unknown gene | -
G1PPi: Glucose-1-phosphatase, irreversible | D-Glucose 1-phosphate + Water -> D-glucose + hydrogenphosphate | cytosol | - | ECP03047777_RS18605 | -
GLGC: glucose-1-phosphate adenylyltransferase | ATP + D-Glucose 1-phosphate + proton -> ADP alpha-D-glucoside(2-) + Diphosphate | cytosol | 2.7.7.27 | unknown gene and ECP03047777_RS06680 | -
HEXb: ATPD-glucose 6-phosphotransferase | ATP + beta D-glucose -> ADP + beta-D-glucose 6-phosphate + proton | cytosol | 2.7.1.1 | ECP03047777_RS11870 | -
PFK_2: Phosphofructokinase | ATP + D-Tagatose 6-phosphate -> ADP + proton + D-Tagatose 1,6-biphosphate | cytosol | 2.7.1.11 | (ECP03047777_RS12875 and unknown gene) or ECP03047777_RS04170 | -

Genes: ECP03047777_RS09165, ECP03047777_RS05120, ECP03047777_RS15995, ECP03047777_RS10175, ECP03047777_RS03370, ECP03047777_RS18770, ECP03047777_RS17600, ECP03047777_RS05980, ECP03047777_RS02355, ECP03047777_RS22170, ECP03047777_RS16420, 1116168.3.2972_3.peg, 1116168.3.2246_4.peg, 1116168.3.3141_5.peg, 1116168.3.4750_5.peg, 1116168.3.3151_10.peg, 1116168.3.4190_10.peg, 1116168.3.4523_8.peg, ECP03047777_RS12875, ECP03047777_RS18605, ECP03047777_RS03590, ECP03047777_RS20265, 1116168.3.1475_11.peg, ECP03047777_RS06680, ECP03047777_RS11870, ECP03047777_RS05890, ECP03047777_RS23055, ECP03047777_RS23050, ECP03047777_RS22265, 1116168.3.1837_23.peg, 1116168.3.4180_22.peg, ECP03047777_RS04170, 1116168.3.4301_27.peg, 1116168.3.3142_30.peg, 1116168.3.3820_34.peg, 1116168.3.4734_33.peg, 1116168.3.714_33.peg, ECP03047777_RS20565, ECP03047777_RS15160, 1116168.3.1788_36.peg, 1116168.3.1976_36.peg, 1116168.3.4184_45.peg